Tryptophan metabolism in Yarrowia lipolytica
Subsystem of Genome-scale model of Yarrowia lipolytica W29 (yhong075-sketch/iyali26_gem), a genome-scale metabolic model of Yarrowia lipolytica. It holds 15 reactions and 14 genes.

1. L-tryptophan:oxygen 2,3-oxidoreductase (decyclizing), EC 1.13.11.52
   oxygen + L-tryptophan -> N-formyl-L-kynurenine  (cytoplasm)
   Genes: YALI1_F33861g [YALI1F33861g]

2. N-formyl-L-kynurenine amidohydrolase, EC 3.5.1.9
   H2O + N-formyl-L-kynurenine -> formate + L-kynurenine  (cytoplasm)
   Genes: YALI1_E34072g [YALI1E34072g]

3. kynureninase, EC 3.7.1.3
   H2O + L-kynurenine -> L-alanine + anthranilate  (cytoplasm)
   Genes: COBRAProtein44 [YALI1B29867g]

4. kynurenine aminotransferase
   pyruvate + L-kynurenine <-> L-alanine + kynurenic acid + H2O  (cytoplasm)
   Genes: YALI1_E34072g [YALI1E34072g]

5. spontaneous kynurenic acid to quinaldic acid
   kynurenic acid -> quinaldic acid  (cytoplasm)

6. kynurenine 3-monooxygenase, EC 1.14.13.9
   H+_p+1 + NADPH + oxygen + L-kynurenine -> H2O + NADP(+)_C21H28N7O17P3 + 3-hydroxy-L-kynurenine  (cytoplasm)
   Genes: COBRAProtein459 [YALI1D12493g]

7. 3-hydroxy-L-kynurenine hydrolase, EC 3.7.1.3
   H2O + 3-hydroxy-L-kynurenine -> 3-hydroxyanthranilate + L-alanine  (cytoplasm)
   Genes: COBRAProtein44 [YALI1B29867g]

8. 3-hydroxyanthranilate 3,4-dioxygenase, EC 1.13.11.6
   oxygen + 3-hydroxyanthranilate -> H+_p+1 + 2-amino-3-carboxymuconate-6-semialdehyde  (cytoplasm)
   Genes: COBRAProtein46 [YALI1B04309g]

9. 3-(indol-3-yl)pyruvate carboxy-lyase [(2-indol-3-yl)acetaldehyde-forming], EC 4.1.1.43, 4.1.1.74
   H+_p+1 + Indolepyruvate -> CO2 + Indole-3-acetaldehyde  (cytoplasm)

10. Indole-3-acetaldehyde:NAD+ oxidoreductase, EC 1.2.1.3, 1.2.1.5
   H2O + NAD + Indole-3-acetaldehyde -> NADH + indole-3-acetate  (cytoplasm)
   Genes: YALI1_B02194g [YALI1B02194g] or YALI1_C04093g [YALI1C04093g] or COBRAProtein147 [YALI1E00588g] or YALI1_F31215g [YALI1F31215g]

11. tryptophan transaminase, EC 2.6.1.27, 2.6.1.57
   2-oxoglutarate + L-tryptophan -> L-glutamate + indole-3-pyruvate + H+_p+1  (cytoplasm)
   Genes: YALI1_E24922g [YALI1E24922g]

12. tryptophanyl-tRNA synthetase, EC 6.1.1.2
   ATP + L-tryptophan + tRNA(Trp) -> AMP + diphosphate + Trp-tRNA(Trp)  (cytoplasm)
   Genes: YALI1_B12010g [YALI1B12010g]

13. tryptophanyl-tRNA synthetase, EC 6.1.1.2
   ATP + L-tryptophan + tRNA(Trp), mitchondrial -> AMP + diphosphate + Trp-tRNA(Trp)  (mitochondria)
   Genes: YALI1_C25598g [YALI1C25598g]

14. L-Tryptophan:2-oxoglutarate aminotransferase, EC 2.6.1.57
   2-oxoglutarate + L-tryptophan -> L-glutamate + Indolepyruvate  (cytoplasm)
   Genes: YALI1_E24922g [YALI1E24922g]

15. Indole-3-acetamide amidohydrolase, EC 3.5.1.4
   H2O + (Indol-3-yl)acetamide -> ammonium + indole-3-acetate  (cytoplasm)
   Genes: YALI1_E41276g [YALI1E41276g] or YALI1_F21875g [YALI1F21875g]

Genes: COBRAProtein44, COBRAProtein46, COBRAProtein459, YALI1_F33861g, YALI1_E34072g, YALI1_E24922g, YALI1_B12010g, YALI1_C25598g, YALI1_B02194g, YALI1_C04093g, COBRAProtein147, YALI1_F31215g, YALI1_E41276g, YALI1_F21875g